585528.15 (emmamglass/Gardnerella_Pangenome): Glycerophospholipid metabolism
Organism: Gardnerella vaginalis ATCC 14018 = JCM 11026
6 reactions and 6 genes.
The model file names no subsystems; reactions are grouped by the subsystem or pathway that their identifiers have in BiGG, VMH, KEGG or MetaCyc, so a group may be only a fragment of its pathway.
Identifiers like gvg:HMPREF0421_20312 are KEGG genes, often of other species, which seem to stand in for this genome's matching genes.

1. 1.1.1.8-RXN (rxn37873_c), EC 1.1.1.94
   NAD + Glycerol-3-phosphate <=> NADH + H+ + Glycerone-phosphate  (cytosol)
   Genes: gvg:HMPREF0421_20312

2. Glycerol-3-Phosphate Dehydrogenase (Nad(P)+)-(Nadp) (rxn31786_c), EC 1.1.1.94
   NADP + Glycerol-3-phosphate <=> NADPH + H+ + Glycerone-phosphate  (cytosol)
   Genes: gvg:HMPREF0421_20312

3. Phsophatidyl-L-serine carboxy-lyase (rxn06090_c), EC 4.1.1.65
   ps_BS + H+ <=> Phosphatidylethanolamine + CO2  (cytosol)
   Genes: tts:Ththe16_1193

4. CTP:phosphatidate cytidyltransferase (rxn06043_c), EC 2.7.7.41
   CTP + 1,2-diacyl-sn-glycerol 3-phosphate <=> PPi + CDP-diacylglycerol  (cytosol)
   Genes: gvg:HMPREF0421_20811

5. CDPdiacylglycerol:sn-glycerol-3-phosphate 3-phosphatidyltransferase (rxn06045_c), EC 2.7.8.5
   Glycerol-3-phosphate + CDP-diacylglycerol <=> CMP + Phosphatidylglycerophosphate + H+  (cytosol)
   Genes: gvg:HMPREF0421_20870 or gvg:HMPREF0421_20860

6. Cdp-Diacylglycerol:Phosphatidylglycerol 3-Phosphatidyltransferase (rxn06081_c), EC 2.7.8.-
   Phosphatidylglycerol + CDP-diacylglycerol <=> Cardiolipin + CMP + H+  (cytosol)
   Genes: gvg:HMPREF0421_20814

Genes: gvg:HMPREF0421_20870, gvg:HMPREF0421_20860, gvg:HMPREF0421_20814, gvg:HMPREF0421_20312, tts:Ththe16_1193, gvg:HMPREF0421_20811